A KEGG organism pathway
Organism: Limnospira fusiformis (Prokaryotes > Bacteria > Cyanobacteriota > Limnospira) (part 5 of 7)
Projected from a reference pathway through KEGG orthologs, so not all of it need apply to this organism.

[Further reactions]
UDP-3-O-(3-hydroxytetradecanoyl)-N-acetylglucosamine <=> UDP-3-O-(3-hydroxytetradecanoyl)-D-glucosamine. UDP-3-O-(3-hydroxytetradecanoyl)-N-acetylglucosamine + H2O <=> UDP-3-O-(3-hydroxytetradecanoyl)-D-glucosamine + Acetate (R04587, EC 3.5.1.108). Catalysed by UDP-3-O-[3-hydroxymyristoyl] N-acetylglucosamine deacetylase: HFV01_05825.
UDP-3-O-(3-hydroxytetradecanoyl)-D-glucosamine <=> UDP-2,3-bis(3-hydroxytetradecanoyl)glucosamine. UDP-3-O-(3-hydroxytetradecanoyl)-D-glucosamine + (3R)-3-Hydroxytetradecanoyl-[acyl-carrier protein] <=> UDP-2,3-bis(3-hydroxytetradecanoyl)glucosamine + Acyl-carrier protein (R04550, EC 2.3.1.191). Catalysed by UDP-3-O-[3-hydroxymyristoyl] glucosamine N-acyltransferase: lpxD (HFV01_26930).
UDP-2,3-bis(3-hydroxytetradecanoyl)glucosamine + Lipid X <=> Lipid A disaccharide. UDP-2,3-bis(3-hydroxytetradecanoyl)glucosamine + Lipid X <=> UDP + Lipid A disaccharide (R04606, EC 2.4.1.182). Catalysed by lipid-A-disaccharide synthase: lpxB (HFV01_05810).
D-Ribulose 1,5-bisphosphate <=> 2-Phosphoglycolate + 3-Phospho-D-glycerate. D-Ribulose 1,5-bisphosphate + Oxygen <=> 3-Phospho-D-glycerate + 2-Phosphoglycolate (R03140, EC 4.1.1.39). Catalysed by ribulose-bisphosphate carboxylase large chain: HFV01_03185; ribulose-bisphosphate carboxylase small chain: HFV01_03195.
2-Phosphoglycolate <=> Glycolate. 2-Phosphoglycolate + H2O <=> Glycolate + Orthophosphate (R01334, EC 3.1.3.18). Catalysed by phosphoglycolate phosphatase: HFV01_05385, HFV01_26650, HFV01_27140.
Glycolate + Oxygen <=> Glyoxylate + Hydrogen peroxide (R00475, EC 1.1.3.15). Catalysed by glycolate dehydrogenase FAD-linked subunit: glcD (HFV01_30535); glycolate dehydrogenase FAD-binding subunit: HFV01_26285; glycolate dehydrogenase iron-sulfur subunit: HFV01_26290.
D-Glycerate <=> 3-Phospho-D-glycerate. ATP + D-Glycerate <=> ADP + 3-Phospho-D-glycerate (R01514, EC 2.7.1.31). Catalysed by D-glycerate 3-kinase: HFV01_11850.
GTP <=> 2,5-Diamino-6-(5-phospho-D-ribosylamino)pyrimidin-4(3H)-one. GTP + 4 H2O <=> Formate + 2,5-Diamino-6-(5-phospho-D-ribosylamino)pyrimidin-4(3H)-one + 2 Orthophosphate (R00425, EC 3.5.4.25). Catalysed by 3,4-dihydroxy 2-butanone 4-phosphate synthase / GTP cyclohydrolase II: ribA (HFV01_17040).
2,5-Diamino-6-(5-phospho-D-ribosylamino)pyrimidin-4(3H)-one <=> 5-Amino-6-(5'-phosphoribosylamino)uracil. 2,5-Diamino-6-(5-phospho-D-ribosylamino)pyrimidin-4(3H)-one + H2O <=> 5-Amino-6-(5'-phosphoribosylamino)uracil + Ammonia (R03459, EC 3.5.4.26). Catalysed by diaminohydroxyphosphoribosylaminopyrimidine deaminase / 5-amino-6-(5-phosphoribosylamino)uracil reductase: ribD (HFV01_22350).
5-Amino-6-(5'-phosphoribosylamino)uracil <=> 5-Amino-6-(5'-phospho-D-ribitylamino)uracil. 5-Amino-6-(5'-phospho-D-ribitylamino)uracil + NADP+ <=> 5-Amino-6-(5'-phosphoribosylamino)uracil + NADPH + H+ (R03458, EC 1.1.1.193). Catalysed by diaminohydroxyphosphoribosylaminopyrimidine deaminase / 5-amino-6-(5-phosphoribosylamino)uracil reductase: ribD.
D-Ribulose 5-phosphate <=> L-3,4-Dihydroxybutan-2-one 4-phosphate. D-Ribulose 5-phosphate <=> L-3,4-Dihydroxybutan-2-one 4-phosphate + Formate (R07281, EC 4.1.99.12). Catalysed by 3,4-dihydroxy 2-butanone 4-phosphate synthase / GTP cyclohydrolase II: ribA.
5-Amino-6-(1-D-ribitylamino)uracil + L-3,4-Dihydroxybutan-2-one 4-phosphate <=> 6,7-Dimethyl-8-(D-ribityl)lumazine. 5-Amino-6-(1-D-ribitylamino)uracil + L-3,4-Dihydroxybutan-2-one 4-phosphate <=> 6,7-Dimethyl-8-(D-ribityl)lumazine + 2 H2O + Orthophosphate (R04457, EC 2.5.1.78). Catalysed by 6,7-dimethyl-8-ribityllumazine synthase: HFV01_20670.
Riboflavin <=> FMN. ATP + Riboflavin <=> ADP + FMN (R00549, EC 2.7.1.26). Catalysed by riboflavin kinase / FMN adenylyltransferase: HFV01_02485.
FMN <=> FAD. ATP + FMN <=> Diphosphate + FAD (R00161, EC 2.7.7.2). Catalysed by riboflavin kinase / FMN adenylyltransferase: HFV01_02485.
Chorismate <=> 4-Hydroxybenzoate. 4-Hydroxybenzoate + Pyruvate <=> Chorismate (R01302, EC 4.1.3.40). Catalysed by chorismate lyase: HFV01_12905.
4-Hydroxybenzoate + all-trans-Polyprenyl diphosphate <=> 4-Hydroxy-3-polyprenylbenzoate. all-trans-Polyprenyl diphosphate + 4-Hydroxybenzoate <=> 4-Hydroxy-3-polyprenylbenzoate + Diphosphate (R05000, EC 2.5.1.39). Catalysed by 4-hydroxybenzoate polyprenyltransferase: HFV01_28825.
4-Hydroxy-3-polyprenylbenzoate <=> 2-Polyprenylphenol. 2-Polyprenylphenol + CO2 <=> 4-Hydroxy-3-polyprenylbenzoate (R04985, EC 4.1.1.98). Catalysed by 4-hydroxy-3-polyprenylbenzoate decarboxylase: HFV01_25925; flavin prenyltransferase: HFV01_08100.
2-Polyprenyl-6-methoxyphenol <=> 2-Methoxy-6-all-trans-polyprenyl-1,4-benzoquinol. 2-Polyprenyl-6-methoxyphenol + Oxygen <=> 2-Methoxy-6-all-trans-polyprenyl-1,4-benzoquinol + H2O (R12658, EC 1.14.13.-). Catalysed by 2-octaprenyl-6-methoxyphenol hydroxylase: HFV01_28580.
N-Succinyl-2-L-amino-6-oxoheptanedioate <=> N-Succinyl-LL-2,6-diaminoheptanedioate. N-Succinyl-LL-2,6-diaminoheptanedioate + 2-Oxoglutarate <=> N-Succinyl-2-L-amino-6-oxoheptanedioate + L-Glutamate (R04475, EC 2.6.1.17). Catalysed by acetylornithine/N-succinyldiaminopimelate aminotransferase: HFV01_19550.
L-Formylkynurenine <=> L-Kynurenine. L-Formylkynurenine + H2O <=> Formate + L-Kynurenine (R01959, EC 3.5.1.9). Catalysed by arylformamidase: HFV01_28200.
(Z)-But-2-ene-1,2,3-tricarboxylate <=> (2S,3R)-3-Hydroxybutane-1,2,3-tricarboxylate. (2S,3R)-3-Hydroxybutane-1,2,3-tricarboxylate <=> (Z)-But-2-ene-1,2,3-tricarboxylate + H2O (R04425, EC 4.2.1.99). Catalysed by aconitate hydratase 2 / 2-methylisocitrate dehydratase: acnB.
L-Leucine <=> 4-Methyl-2-oxopentanoate. L-Leucine + 2-Oxoglutarate <=> 4-Methyl-2-oxopentanoate + L-Glutamate (R01090, EC 2.6.1.42). Catalysed by branched-chain amino acid aminotransferase: HFV01_21185.
Anthraniloyl-CoA <=> 2-Methylquinolin-4-ol. Anthraniloyl-CoA + 2 Malonyl-CoA <=> 2-Methylquinolin-4-ol + 3 CO2 + 3 CoA (R12049, EC 2.3.1.-). Catalysed by acyl carrier protein: acpP (HFV01_26150).
Indoleglycerol phosphate <=> Indole. Indoleglycerol phosphate <=> Indole + D-Glyceraldehyde 3-phosphate (R02340, EC 4.2.1.20). Catalysed by tryptophan synthase alpha chain: trpA; tryptophan synthase beta chain: trpB.
Nitric oxide <=> Nitrous oxide. 2 Nitric oxide + 2 Ferrocytochrome c + 2 H+ <=> Nitrous oxide + 2 Ferricytochrome c + H2O (R00294, EC 1.7.2.5). Catalysed by nitric oxide reductase subunit B: HFV01_25655.
Acetate <=> Acetyl-CoA. ATP + Acetate + CoA <=> AMP + Diphosphate + Acetyl-CoA (R00235, EC 6.2.1.1). Catalysed by acetyl-CoA synthetase: acs (HFV01_04390).
5,10-Methylenetetrahydrofolate <=> 5-Methyltetrahydrofolate. 5-Methyltetrahydrofolate + NAD+ <=> 5,10-Methylenetetrahydrofolate + NADH + H+ (R07168, EC 1.5.1.54). Catalysed by methylenetetrahydrofolate reductase (NADH): HFV01_06175.
3-Amino-2-oxopropyl phosphate <=> Pyridoxine phosphate. 3-Amino-2-oxopropyl phosphate + 1-Deoxy-D-xylulose 5-phosphate <=> Pyridoxine phosphate + Orthophosphate + 2 H2O (R05838, EC 2.6.99.2). Catalysed by pyridoxine 5-phosphate synthase: HFV01_16815.
Pyridoxine phosphate <=> Pyridoxal phosphate. Pyridoxine phosphate + Oxygen <=> Hydrogen peroxide + Pyridoxal phosphate (R00278, EC 1.4.3.5). Catalysed by pyridoxamine 5'-phosphate oxidase: HFV01_20995.
2-Dehydro-3-deoxy-6-phospho-D-gluconate <=> D-Glyceraldehyde 3-phosphate + Pyruvate (R05605, EC 4.1.2.14). Catalysed by 2-dehydro-3-deoxyphosphogluconate aldolase / (4S)-4-hydroxy-2-oxoglutarate aldolase: HFV01_15690.
Thiamin monophosphate <=> Thiamine. Thiamin monophosphate + H2O <=> Thiamine + Orthophosphate (R02135, EC 3.1.3.100). Catalysed by ribosome biogenesis GTPase / thiamine phosphate phosphatase: rsgA (HFV01_18660).
2-trans,6-trans-Farnesal <=> Farnesoic acid. 2-trans,6-trans-Farnesal + NAD+ + H2O <=> Farnesoic acid + NADH + H+ (R08146, EC 1.2.1.3). Catalysed by aldehyde dehydrogenase (NAD+): HFV01_30410.
5-Amino-6-(1-D-ribitylamino)uracil <=> 5-Amino-5-(4-hydroxybenzyl)-6-(D-ribitylimino)-5,6-dihydrouracil. 5-Amino-6-(1-D-ribitylamino)uracil + L-Tyrosine + S-Adenosyl-L-methionine <=> 5-Amino-5-(4-hydroxybenzyl)-6-(D-ribitylimino)-5,6-dihydrouracil + Iminoglycine + L-Methionine + 5'-Deoxyadenosine (R12161, EC 2.5.1.147). Catalysed by 5-amino-6-(D-ribitylamino)uracil---L-tyrosine 4-hydroxyphenyl transferase: cofH (HFV01_04975).
5-Amino-5-(4-hydroxybenzyl)-6-(D-ribitylimino)-5,6-dihydrouracil <=> 7,8-Didemethyl-8-hydroxy-5-deazariboflavin. 5-Amino-5-(4-hydroxybenzyl)-6-(D-ribitylimino)-5,6-dihydrouracil + S-Adenosyl-L-methionine <=> 7,8-Didemethyl-8-hydroxy-5-deazariboflavin + Ammonia + L-Methionine + 5'-Deoxyadenosine (R12162, EC 4.3.1.32). Catalysed by 7,8-didemethyl-8-hydroxy-5-deazariboflavin synthase: cofG (HFV01_01570).
7,8-Diaminononanoate <=> Dethiobiotin. ATP + 7,8-Diaminononanoate + CO2 <=> ADP + Orthophosphate + Dethiobiotin (R03182, EC 6.3.3.3). Catalysed by dethiobiotin synthetase: bioD.
L-Threonine <=> 2-Oxobutanoate. L-Threonine <=> 2-Oxobutanoate + Ammonia (R00996, EC 4.3.1.19). Catalysed by threonine dehydratase: ilvA (HFV01_06190).
7,8-Dihydroneopterin 3'-triphosphate <=> 6-Pyruvoyltetrahydropterin. 7,8-Dihydroneopterin 3'-triphosphate <=> 6-Pyruvoyltetrahydropterin + Triphosphate (R04286, EC 4.2.3.12). Catalysed by 6-pyruvoyltetrahydropterin/6-carboxytetrahydropterin synthase: HFV01_01505, HFV01_10240.
(2R)-O-Phospho-3-sulfolactate <=> (2R)-3-Sulfolactate. (2R)-O-Phospho-3-sulfolactate + H2O <=> (2R)-3-Sulfolactate + Orthophosphate (R05789, EC 3.1.3.71). Catalysed by 2-phosphosulfolactate phosphatase: HFV01_29875.
(2R)-3-Sulfolactate <=> 3-Sulfopyruvate. (2R)-3-Sulfolactate + NAD+ <=> 3-Sulfopyruvate + NADH + H+ (R07136, EC 1.1.1.37). Catalysed by malate dehydrogenase: mdh.
D-glycero-beta-D-manno-Heptose 7-phosphate <=> D-glycero-beta-D-manno-Heptose 1,7-bisphosphate. ATP + D-glycero-beta-D-manno-Heptose 7-phosphate <=> ADP + D-glycero-beta-D-manno-Heptose 1,7-bisphosphate (R05646, EC 2.7.1.167). Catalysed by D-glycero-beta-D-manno-heptose-7-phosphate kinase: HFV01_18380.
D-glycero-beta-D-manno-Heptose 1-phosphate <=> ADP-D-glycero-beta-D-manno-heptose. ATP + D-glycero-beta-D-manno-Heptose 1-phosphate <=> Diphosphate + ADP-D-glycero-beta-D-manno-heptose (R05644, EC 2.7.7.70). Catalysed by D-glycero-beta-D-manno-heptose 1-phosphate adenylyltransferase: HFV01_01700.
L-Tyrosine <=> 3-(4-Hydroxyphenyl)pyruvate. L-Tyrosine + 2-Oxoglutarate <=> 3-(4-Hydroxyphenyl)pyruvate + L-Glutamate (R00734, EC 2.6.1.1, 2.6.1.9). Catalysed by aspartate aminotransferase: HFV01_11910; histidinol-phosphate aminotransferase: HFV01_00735.
3-(4-Hydroxyphenyl)pyruvate <=> Homogentisate. 3-(4-Hydroxyphenyl)pyruvate + Oxygen <=> Homogentisate + CO2 (R02521, EC 1.13.11.27). Catalysed by 4-hydroxyphenylpyruvate dioxygenase: hppD (HFV01_25935).
3-Dehydrosphinganine <=> Sphinganine. Sphinganine + NADP+ <=> 3-Dehydrosphinganine + NADPH + H+ (R02978, EC 1.1.1.102). Catalysed by 3-dehydrosphinganine reductase: HFV01_11640.
L-Serine <=> Pyruvate. L-Serine <=> Pyruvate + Ammonia (R00220, EC 4.3.1.19). Catalysed by threonine dehydratase: ilvA.
3-Aminopropanal <=> beta-Alanine. 3-Aminopropanal + NAD+ + H2O <=> beta-Alanine + NADH + H+ (R00904, EC 1.2.1.3). Catalysed by aldehyde dehydrogenase (NAD+): HFV01_30410.
L-Histidine <=> Hercynine. L-Histidine + 3 S-Adenosyl-L-methionine + H+ <=> Hercynine + 3 S-Adenosyl-L-homocysteine (R01169, EC 2.1.1.44). Catalysed by L-histidine Nalpha-methyltransferase: egtD (HFV01_02570).
Decaprenol phosphate + UDP-N-acetyl-D-glucosamine <=> GlcNAc-pyrophosphoryldecaprenol. UDP-N-acetyl-D-glucosamine + Decaprenol phosphate <=> UMP + GlcNAc-pyrophosphoryldecaprenol (R12075, EC 2.7.8.35). Catalysed by UDP-GlcNAc:undecaprenyl-phosphate/decaprenyl-phosphate GlcNAc-1-phosphate transferase: HFV01_06630.
1D-myo-Inositol 3-phosphate <=> myo-Inositol. 1D-myo-Inositol 3-phosphate + H2O <=> myo-Inositol + Orthophosphate (R01187, EC 3.1.3.25). Catalysed by myo-inositol-1(or 4)-monophosphatase: HFV01_23485.
N4-Acetylaminobutanal <=> 4-Acetamidobutanoate. N4-Acetylaminobutanal + NAD+ + H2O <=> 4-Acetamidobutanoate + NADH + H+ (R05050, EC 1.2.1.3). Catalysed by aldehyde dehydrogenase (NAD+): HFV01_30410.
2,5-Dioxopentanoate <=> 2-Oxoglutarate. 2,5-Dioxopentanoate + NADP+ + H2O <=> 2-Oxoglutarate + NADPH + H+ (R00264, EC 1.2.1.3). Catalysed by aldehyde dehydrogenase (NAD+): HFV01_30410.
(S)-1-Pyrroline-5-carboxylate <=> L-Proline. L-Proline + NAD+ <=> (S)-1-Pyrroline-5-carboxylate + NADH + H+ (R01248, EC 1.5.1.2). Catalysed by pyrroline-5-carboxylate reductase: proC.
4-Amino-5-hydroxymethyl-2-methylpyrimidine diphosphate + 4-Methyl-5-(2-phosphooxyethyl)thiazole <=> Thiamin monophosphate. 4-Amino-5-hydroxymethyl-2-methylpyrimidine diphosphate + 4-Methyl-5-(2-phosphooxyethyl)thiazole <=> Diphosphate + Thiamin monophosphate (R03223, EC 2.5.1.3). Catalysed by thiamine-phosphate pyrophosphorylase: HFV01_10090.
1,6-Anhydro-N-acetyl-beta-muramate <=> N-Acetylmuramic acid 6-phosphate. ATP + 1,6-Anhydro-N-acetyl-beta-muramate + H2O <=> ADP + N-Acetylmuramic acid 6-phosphate (R12755, EC 2.7.1.170). Catalysed by anhydro-N-acetylmuramic acid kinase: HFV01_14165.
3-Phospho-D-glycerate <=> 3-Phosphonooxypyruvate. 3-Phospho-D-glycerate + NAD+ <=> 3-Phosphonooxypyruvate + NADH + H+ (R01513, EC 1.1.1.95). Catalysed by D-3-phosphoglycerate dehydrogenase / 2-oxoglutarate reductase: HFV01_03325.
Succinate semialdehyde <=> Succinate. Succinate semialdehyde + NAD+ + H2O <=> Succinate + NADH + H+ (R00713, EC 1.2.1.16). Catalysed by succinate-semialdehyde dehydrogenase / glutarate-semialdehyde dehydrogenase: HFV01_06530.
Succinate semialdehyde <=> Succinate. Succinate semialdehyde + NADP+ + H2O <=> Succinate + NADPH + H+ (R00714, EC 1.2.1.16, 1.2.1.79). Catalysed by succinate-semialdehyde dehydrogenase / glutarate-semialdehyde dehydrogenase: HFV01_06530.
L-Arogenate <=> L-Tyrosine. L-Arogenate + NADP+ <=> L-Tyrosine + CO2 + NADPH + H+ (R00733, EC 1.3.1.78). Catalysed by arogenate dehydrogenase (NADP+): HFV01_14730.
Phosphatidate <=> CDP-diacylglycerol. CTP + Phosphatidate <=> Diphosphate + CDP-diacylglycerol (R01799, EC 2.7.7.41). Catalysed by phosphatidate cytidylyltransferase: HFV01_29535.
L-Arogenate <=> L-Phenylalanine. L-Arogenate <=> L-Phenylalanine + H2O + CO2 (R00691, EC 4.2.1.51). Catalysed by prephenate dehydratase: pheA.
UDP-glucuronate <=> UDP-D-xylose. UDP-glucuronate <=> UDP-D-xylose + CO2 (R01384, EC 4.1.1.35). Catalysed by UDP-glucuronate decarboxylase: HFV01_08890.
UDP-glucose <=> UDP-6-sulfoquinovose. UDP-glucose + Sulfite <=> UDP-6-sulfoquinovose + H2O (R05775, EC 3.13.1.1). Catalysed by UDP-sulfoquinovose synthase: HFV01_30475.
gamma-L-Glutamyl-L-cysteine <=> Glutathione. ATP + gamma-L-Glutamyl-L-cysteine + Glycine <=> ADP + Orthophosphate + Glutathione (R00497, EC 6.3.2.3). Catalysed by glutathione synthase: gshB (HFV01_12645).
Sphingosine <=> Sphingosine 1-phosphate. Sphingosine + ATP <=> Sphingosine 1-phosphate + ADP (R01926, EC 2.7.1.91). Catalysed by sphingosine kinase: HFV01_16505.
2-Methyl-6-solanyl-1,4-benzoquinol <=> Plastoquinol-9. S-Adenosyl-L-methionine + 2-Methyl-6-solanyl-1,4-benzoquinol <=> S-Adenosyl-L-homocysteine + Plastoquinol-9 (R10709, EC 2.1.1.295). Catalysed by MPBQ/MSBQ methyltransferase: HFV01_00315.
GDP-4-dehydro-6-deoxy-D-mannose <=> GDP-L-fucose. GDP-L-fucose + NADP+ <=> GDP-4-dehydro-6-deoxy-D-mannose + NADPH + H+ (R05692, EC 1.1.1.271). Catalysed by GDP-L-fucose synthase: HFV01_19380.
Hexadecanoic acid <=> Palmitoyl-CoA. ATP + Hexadecanoic acid + CoA <=> AMP + Palmitoyl-CoA + Diphosphate (R01280, EC 6.2.1.3). Catalysed by long-chain-fatty-acid---CoA ligase: HFV01_07235.
Ubiquinone + NADH + H+ => Ubiquinol + NAD+. Ubiquinone + NADH + H+ + 4 H+ <=> Ubiquinol + NAD+ + 4 H+ (R11945, EC 7.1.1.2). Catalysed by NAD(P)H-quinone oxidoreductase subunit 1: nuoH (HFV01_24115); NAD(P)H-quinone oxidoreductase subunit 2: HFV01_28180; NAD(P)H-quinone oxidoreductase subunit 3: ndhC (HFV01_00620); NAD(P)H-quinone oxidoreductase subunit 4: HFV01_02420, HFV01_08870, HFV01_08880, HFV01_30495; NAD(P)H-quinone oxidoreductase subunit 4L: nuoK (HFV01_24100); NAD(P)H-quinone oxidoreductase subunit 5: HFV01_02415, HFV01_08875, HFV01_30490; NAD(P)H-quinone oxidoreductase subunit 6: HFV01_24105; NAD(P)H-quinone oxidoreductase subunit H: HFV01_11185; NAD(P)H-quinone oxidoreductase subunit I: ndhI (HFV01_24110); NAD(P)H-quinone oxidoreductase subunit J: HFV01_00630; NAD(P)H-quinone oxidoreductase subunit K: nuoB (HFV01_00625); NAD(P)H-quinone oxidoreductase subunit L: ndhL (HFV01_15850); NAD(P)H-quinone oxidoreductase subunit M: ndhM (HFV01_16350); NAD(P)H-quinone oxidoreductase subunit N: ndhN (HFV01_17915); bidirectional [NiFe] hydrogenase diaphorase subunit: hoxE (HFV01_05520); bidirectional [NiFe] hydrogenase diaphorase subunit: HFV01_05515; bidirectional [NiFe] hydrogenase diaphorase subunit: hoxU (HFV01_05505).
D-Ribose 5-phosphate <=> 5-Phospho-alpha-D-ribose 1-diphosphate. ATP + D-Ribose 5-phosphate <=> AMP + 5-Phospho-alpha-D-ribose 1-diphosphate (R01049, EC 2.7.6.1). Catalysed by ribose-phosphate pyrophosphokinase: HFV01_01930.
Plastoquinol + Oxidized plastocyanin => Plastoquinone + Reduced plastocyanin. Plastoquinol + 2 Oxidized plastocyanin + 2 H+ <=> Plastoquinone + 2 Reduced plastocyanin + 4 H+ (R03817, EC 7.1.1.6). Catalysed by cytochrome b6-f complex iron-sulfur subunit: HFV01_07590.
Plastoquinone + H2O => Plastoquinol + Oxygen. 2 H2O + 2 Plastoquinone + 4 hn <=> Oxygen + 2 Plastoquinol (R09503, EC 1.10.3.9). Catalysed by photosystem II P680 reaction center D1 protein: psbA (HFV01_01535), psbA (HFV01_01565), psbA (HFV01_10300), psbA (HFV01_25675), psbA (HFV01_25710), psbA (HFV01_25795); photosystem II P680 reaction center D2 protein: psbD (HFV01_17735), psbD (HFV01_20610).
Reduced plastocyanin + Oxidized ferredoxin => Oxidized plastocyanin + Reduced ferredoxin. Reduced plastocyanin + Oxidized ferredoxin + hn <=> Oxidized plastocyanin + Reduced ferredoxin (R09542, EC 1.97.1.12). Catalysed by photosystem I P700 chlorophyll a apoprotein A1: psaA (HFV01_22785); photosystem I P700 chlorophyll a apoprotein A2: psaB (HFV01_22780); photosystem I iron-sulfur center: psaC (HFV01_26160).
2-Oxoadipate <=> Glutaryl-CoA. 2-Oxoadipate + CoA + NAD+ <=> Glutaryl-CoA + CO2 + NADH + H+ (R01933, EC 1.2.1.-). Catalysed by dihydrolipoyl dehydrogenase: lpdA.
Malonyl-[acyl-carrier protein] + Hexadecanoyl-[acp] <=> 3-Oxostearoyl-[acp]. Hexadecanoyl-[acp] + Malonyl-[acyl-carrier protein] <=> 3-Oxostearoyl-[acp] + Acyl-carrier protein + CO2 (R07762, EC 2.3.1.179). Catalysed by 3-oxoacyl-[acyl-carrier-protein] synthase II: HFV01_17750, fabF.
3-Oxostearoyl-[acp] <=> (3R)-3-Hydroxyoctadecanoyl-[acyl-carrier protein]. 3-Oxostearoyl-[acp] + NADPH + H+ <=> (3R)-3-Hydroxyoctadecanoyl-[acyl-carrier protein] + NADP+ (R07763, EC 1.1.1.100). Catalysed by 3-oxoacyl-[acyl-carrier protein] reductase: fabG.
(3R)-3-Hydroxyoctadecanoyl-[acyl-carrier protein] <=> (2E)-Octadecenoyl-[acp]. (3R)-3-Hydroxyoctadecanoyl-[acyl-carrier protein] <=> (2E)-Octadecenoyl-[acp] + H2O (R07764, EC 2.3.1.-, 4.2.1.-). Catalysed by 3-hydroxyacyl-[acyl-carrier-protein] dehydratase: fabZ.
(2E)-Octadecenoyl-[acp] <=> Octadecanoyl-[acyl-carrier protein]. (2E)-Octadecenoyl-[acp] + NADH + H+ <=> Octadecanoyl-[acyl-carrier protein] + NAD+ (R07765, EC 1.3.1.9). Catalysed by enoyl-[acyl-carrier protein] reductase I: fabI.
Octanoic acid <=> [Lipoyl-carrier protein E2]-N6-octanoyl-L-lysine. ATP + Octanoic acid + Lipoyl-carrier protein E2 <=> [Lipoyl-carrier protein E2]-N6-octanoyl-L-lysine + AMP + Diphosphate (R12429, EC 6.3.1.20). Catalysed by lipoate---protein ligase: HFV01_17055.
Retinol <=> Retinal. Retinol + NAD+ <=> Retinal + NADH + H+ (R02124, EC 1.1.1.1). Catalysed by S-(hydroxymethyl)glutathione dehydrogenase / alcohol dehydrogenase: HFV01_14045.
CoA <=> Acyl-carrier protein. CoA + Apo-[acyl-carrier protein] <=> Adenosine 3',5'-bisphosphate + Acyl-carrier protein (R01625, EC 2.7.8.-). Catalysed by 4'-phosphopantetheinyl transferase: HFV01_03235.
(R)-3-Hydroxybutanoyl-CoA <=> Poly-beta-hydroxybutyrate. n (R)-3-Hydroxybutanoyl-CoA <=> Poly-beta-hydroxybutyrate + n CoA (R04254, EC 2.3.1.304). Catalysed by poly[(R)-3-hydroxyalkanoate] polymerase subunit PhaC: phaC (HFV01_24860); poly[(R)-3-hydroxyalkanoate] polymerase subunit PhaE: phaE (HFV01_24865).
Propanoyl-CoA <=> Propanoyl phosphate. Propanoyl-CoA + Orthophosphate <=> Propanoyl phosphate + CoA (R00921, EC 2.3.1.8). Catalysed by phosphate acetyltransferase: pta.
2,5-Dichloro-4-oxohex-2-enedioate <=> 2,5-Dichloro-carboxymethylenebut-2-en-4-olide. 2,5-Dichloro-carboxymethylenebut-2-en-4-olide + H2O <=> 2,5-Dichloro-4-oxohex-2-enedioate (R06835, EC 3.1.1.45). Catalysed by carboxymethylenebutenolidase: HFV01_19730.
L-Glutamate <=> L-Glutamine. L-Glutamine + H2O <=> L-Glutamate + Ammonia (R00256, EC 3.5.1.2, 6.3.5.5). Catalysed by glutaminase: HFV01_22000; carbamoyl-phosphate synthase large subunit: carB; carbamoyl-phosphate synthase small subunit: carA; phosphoribosylformylglycinamidine synthase subunit PurQ / glutaminase: purQ.
L-Glutamate <=> D-Glutamate (R00260, EC 5.1.1.3). Catalysed by glutamate racemase: HFV01_26140.
L-Glutamate <=> (S)-1-Pyrroline-5-carboxylate. (S)-1-Pyrroline-5-carboxylate + NAD+ + 2 H2O <=> L-Glutamate + NADH + H+ (R00707, EC 1.2.1.88). Catalysed by RHH-type transcriptional regulator, proline utilization regulon repressor / proline dehydrogenase / delta 1-pyrroline-5-carboxylate dehydrogenase: pruA.
2-Oxoglutarate <=> L-Glutamate. L-Glutamate + NAD+ + H2O <=> 2-Oxoglutarate + Ammonia + NADH + H+ (R00243, EC 1.4.1.3). Catalysed by glutamate dehydrogenase (NAD(P)+): HFV01_23470.
(4R)-4-Hydroxy-2-oxoglutarate <=> L-erythro-4-Hydroxyglutamate. L-erythro-4-Hydroxyglutamate + 2-Oxoglutarate <=> (4R)-4-Hydroxy-2-oxoglutarate + L-Glutamate (R05052, EC 2.6.1.1). Catalysed by aspartate aminotransferase: HFV01_11910.
L-erythro-4-Hydroxyglutamate <=> L-1-Pyrroline-3-hydroxy-5-carboxylate. L-1-Pyrroline-3-hydroxy-5-carboxylate + NAD+ + 2 H2O <=> L-erythro-4-Hydroxyglutamate + NADH + H+ (R04444, EC 1.2.1.88). Catalysed by RHH-type transcriptional regulator, proline utilization regulon repressor / proline dehydrogenase / delta 1-pyrroline-5-carboxylate dehydrogenase: pruA.
L-erythro-4-Hydroxyglutamate <=> L-1-Pyrroline-3-hydroxy-5-carboxylate. L-1-Pyrroline-3-hydroxy-5-carboxylate + NADP+ + 2 H2O <=> L-erythro-4-Hydroxyglutamate + NADPH + H+ (R04445, EC 1.2.1.88). Catalysed by RHH-type transcriptional regulator, proline utilization regulon repressor / proline dehydrogenase / delta 1-pyrroline-5-carboxylate dehydrogenase: pruA.
L-erythro-4-Hydroxyglutamate <=> L-4-Hydroxyglutamate semialdehyde. L-erythro-4-Hydroxyglutamate + NADH + H+ <=> L-4-Hydroxyglutamate semialdehyde + NAD+ + H2O (R05051, EC 1.2.1.88). Catalysed by RHH-type transcriptional regulator, proline utilization regulon repressor / proline dehydrogenase / delta 1-pyrroline-5-carboxylate dehydrogenase: pruA.
Glyoxylate <=> Glycolate. Glycolate + Acceptor <=> Glyoxylate + Reduced acceptor (R00476, EC 1.1.99.14). Catalysed by glycolate dehydrogenase FAD-linked subunit: glcD; glycolate dehydrogenase FAD-binding subunit: HFV01_26285; glycolate dehydrogenase iron-sulfur subunit: HFV01_26290.
Ammonia <=> Hydroxylamine. Ammonia + NAD+ + H2O <=> Hydroxylamine + NADH + H+ (R00143, EC 1.7.99.1). Catalysed by hydroxylamine reductase: hcp (HFV01_05510).
L-Aspartate <=> D-Aspartate (R00491, EC 5.1.1.13). Catalysed by aspartate racemase: HFV01_15465.
Acetate <=> Acetyl adenylate. ATP + Acetate <=> Diphosphate + Acetyl adenylate (R00316, EC 6.2.1.1). Catalysed by acetyl-CoA synthetase: acs.
Acetyl adenylate <=> Acetyl-CoA. Acetyl adenylate + CoA <=> AMP + Acetyl-CoA (R00236, EC 6.2.1.1). Catalysed by acetyl-CoA synthetase: acs.
Acetaldehyde <=> Acetate. Acetaldehyde + NAD+ + H2O <=> Acetate + NADH + H+ (R00710, EC 1.2.1.3). Catalysed by aldehyde dehydrogenase (NAD+): HFV01_30410.
(S)-Lactate <=> (R)-Lactate (R01450, EC 5.1.2.1). Catalysed by lactate racemase: HFV01_22255.
Acetyl phosphate <=> Acetate. Acetyl phosphate + H2O <=> Acetate + Orthophosphate (R00317, EC 3.6.1.7). Catalysed by acylphosphatase: HFV01_11905.
Pyruvate <=> Acetyl-CoA. Acetyl-CoA + Formate <=> CoA + Pyruvate (R00212, EC 2.3.1.54). Catalysed by formate C-acetyltransferase: pflB (HFV01_29470).
Pyruvate <=> (R)-Lactate. (R)-Lactate + NAD+ <=> Pyruvate + NADH + H+ (R00704, EC 1.1.1.28). Catalysed by D-lactate dehydrogenase: HFV01_22105.
L-Cysteate <=> 3-Sulfopyruvate. L-Cysteate + 2-Oxoglutarate <=> 3-Sulfopyruvate + L-Glutamate (R02433, EC 2.6.1.1). Catalysed by aspartate aminotransferase: HFV01_11910.
D-Alanine <=> D-Alanyl-D-alanine. ATP + 2 D-Alanine <=> ADP + Orthophosphate + D-Alanyl-D-alanine (R01150, EC 6.3.2.4). Catalysed by D-alanine-D-alanine ligase: HFV01_30135.
Pyruvate <=> Mercaptopyruvate. Mercaptopyruvate + Thioredoxin <=> Hydrogen sulfide + Pyruvate + Thioredoxin disulfide (R03105, EC 2.8.1.2). Catalysed by thiosulfate/3-mercaptopyruvate sulfurtransferase: HFV01_03080.
3-Sulfinylpyruvate <=> 3-Sulfino-L-alanine. 3-Sulfino-L-alanine + 2-Oxoglutarate <=> 3-Sulfinylpyruvate + L-Glutamate (R02619, EC 2.6.1.1). Catalysed by aspartate aminotransferase: HFV01_11910.
L-Cysteine + [Enzyme]-cysteine <=> [Enzyme]-S-sulfanylcysteine. [Enzyme]-cysteine + L-Cysteine <=> [Enzyme]-S-sulfanylcysteine + L-Alanine (R07460, EC 2.8.1.7). Catalysed by cysteine desulfurase: HFV01_00230, HFV01_00730, HFV01_02265.
Mercaptopyruvate <=> L-Cysteine. L-Cysteine + 2-Oxoglutarate <=> Mercaptopyruvate + Glutamate (R00896, EC 2.6.1.1). Catalysed by aspartate aminotransferase: HFV01_11910.
Phosphoenolpyruvate <=> Pyruvate. Nucleoside triphosphate + Pyruvate <=> NDP + Phosphoenolpyruvate (R02320, EC 2.7.1.40). Catalysed by pyruvate kinase: pyk.
Oxaloacetate <=> L-Aspartate. L-Aspartate + H2O + Oxygen <=> Oxaloacetate + Ammonia + Hydrogen peroxide (R00357, EC 1.4.3.16). Catalysed by L-aspartate oxidase: nadB.
2-Oxoglutarate <=> Succinyl-CoA. 2-Oxoglutarate + CoA + NAD+ <=> Succinyl-CoA + CO2 + NADH + H+ (R08549, EC 1.2.1.105). Catalysed by dihydrolipoyl dehydrogenase: lpdA.
D-Glutamate <=> D-Glutamine. D-Glutamine + H2O <=> D-Glutamate + Ammonia (R01579, EC 3.5.1.2). Catalysed by glutaminase: HFV01_22000; phosphoribosylformylglycinamidine synthase subunit PurQ / glutaminase: purQ.
(S)-3-Hydroxyisobutyrate <=> (S)-Methylmalonate semialdehyde. (S)-3-Hydroxyisobutyrate + NAD+ <=> (S)-Methylmalonate semialdehyde + NADH + H+ (R05066, EC 1.1.1.31). Catalysed by 3-hydroxyisobutyrate dehydrogenase: HFV01_00135, HFV01_27075.
(S)-Methylmalonate semialdehyde <=> Methylmalonate. (S)-Methylmalonate semialdehyde + NAD+ + H2O <=> Methylmalonate + NADH + H+ (R03869, EC 1.2.1.3). Catalysed by aldehyde dehydrogenase (NAD+): HFV01_30410.
Phenylpyruvate <=> 2-Hydroxyphenylacetate. Phenylpyruvate + Oxygen <=> 2-Hydroxyphenylacetate + CO2 (R01372, EC 1.13.11.27). Catalysed by 4-hydroxyphenylpyruvate dioxygenase: hppD.
Phenylpyruvate <=> 2-Hydroxy-3-phenylpropenoate (R01378, EC 5.3.2.1). Catalysed by phenylpyruvate tautomerase: HFV01_17870, HFV01_17875.
3-(4-Hydroxyphenyl)pyruvate <=> 2-Hydroxy-3-(4-hydroxyphenyl)propenoate (R03342, EC 5.3.2.1). Catalysed by phenylpyruvate tautomerase: HFV01_17870, HFV01_17875.
Mandelonitrile <=> Prunasin. Prunasin + H2O <=> Mandelonitrile + D-Glucose (R02558, EC 3.2.1.21). Catalysed by beta-glucosidase: HFV01_28850.
Prunasin <=> Amygdalin. Prunasin + D-Glucose <=> Amygdalin + H2O (R02985, EC 3.2.1.21). Catalysed by beta-glucosidase: HFV01_28850.
Quercetin <=> Isoquercitrin. Isoquercitrin + H2O <=> Quercetin + beta-D-Glucose (R13065, EC 3.2.1.21). Catalysed by beta-glucosidase: HFV01_28850.
Itaconate <=> Itaconyl-CoA. ATP + Itaconate + CoA <=> ADP + Orthophosphate + Itaconyl-CoA (R02404, EC 6.2.1.5). Catalysed by succinyl-CoA synthetase alpha subunit: HFV01_22885; succinyl-CoA synthetase beta subunit: HFV01_22880.

This pathway is Metabolic pathways - Limnospira fusiformis.
KEGG pathway lfs01100
